CH (cumbof/muODE): 8-amino-7-oxononanoate biosynthesis I
Organism: an organism or community that the file does not name
75 reactions and 7 genes.

- H+ + NADH + (2E)-Dodecenoyl-[acp] => NAD + Dodecanoyl-ACP in the cytosol. Dodecanoyl-[acyl-carrier protein]:malonyl-CoA C-acyltransferase(decarboxylating, oxoacyl- and enoyl-reducing) (EC 1.3.1.9), encoded by CP036523_1_308 or CP036523_1_819.
- H+ + Dodecanoyl-ACP + Malonyl-acyl-carrierprotein- => CO2 + 3-oxotetradecanoyl-acp + ACP in the cytosol. dodecanoyl-[acyl-carrier-protein]:malonyl-[acyl-carrier-protein] C-acyltransferase (decarboxylating) (EC 2.3.1.179, 2.3.1.41), encoded by CP036523_1_308 or CP036523_1_818 or CP036523_1_821 or CP036523_1_823.
- NADP + HMA <=> H+ + NADPH + 3-oxotetradecanoyl-acp in the cytosol. (3R)-3-Hydroxytetradecanoyl-[acyl-carrier-protein]:NADP+ oxidoreductase (EC 2.3.1.85, 2.3.1.86), encoded by CP036523_1_308 or CP036523_1_778 or CP036523_1_821.
- (R)-3-Hydroxybutanoyl-[acyl-carrier protein] => H2O + But-2-enoyl-[acyl-carrier protein] in the cytosol. (3R)-3-Hydroxybutanoyl-[acyl-carrier-protein] hydro-lyase (EC 4.2.1.59), encoded by CP036523_1_255.
- H+ + NADH + But-2-enoyl-[acyl-carrier protein] => NAD + Butyryl-ACP in the cytosol. Butyryl-[acyl-carrier protein]:malonyl-CoA C-acyltransferase(decarboxylating, oxoacyl- and enoyl-reducing) (EC 1.3.1.9), encoded by CP036523_1_308 or CP036523_1_819.
- H+ + Butyryl-ACP + Malonyl-acyl-carrierprotein- => CO2 + 3-Oxohexanoyl-[acp] + ACP in the cytosol. butyryl-[acyl-carrier protein]:malonyl-[acyl-carrier-protein] C-acyltransferase (decarboxylating) (EC 2.3.1.179, 2.3.1.41), encoded by CP036523_1_308 or CP036523_1_818 or CP036523_1_821 or CP036523_1_823.
- NADP + D-3-Hydroxyhexanoyl-[acp] <=> H+ + NADPH + 3-Oxohexanoyl-[acp] in the cytosol. (3R)-3-Hydroxyhexanoyl-[acyl-carrier-protein]:NADP+ oxidoreductase (EC 2.3.1.85, 2.3.1.86), encoded by CP036523_1_308 or CP036523_1_778 or CP036523_1_821.
- (R)-3-Hydroxyacyl-[acyl-carrier protein] <=> H2O + But-2-enoyl-[acyl-carrier protein] in the cytosol. 3-hydroxyacyl-[acyl-carrier-protein] dehydratase (n-C4:0) (EC 4.2.1.59), encoded by CP036523_1_255.
- D-3-Hydroxyhexanoyl-[acp] <=> H2O + (2E)-Hexenoyl-[acp] in the cytosol. (3R)-3-Hydroxybutanoyl-[acyl-carrier-protein] hydro-lyase (EC 2.3.1.85, 2.3.1.86), encoded by CP036523_1_255 or CP036523_1_308 or CP036523_1_821.
- H+ + NADH + (2E)-Hexenoyl-[acp] => NAD + Hexanoyl-ACP in the cytosol. Hexanoyl-[acyl-carrier protein]:malonyl-CoA C-acyltransferase(decarboxylating, oxoacyl- and enoyl-reducing) (EC 1.3.1.9), encoded by CP036523_1_308 or CP036523_1_819.
- H+ + Hexanoyl-ACP + Malonyl-acyl-carrierprotein- => CO2 + 3-oxooctanoyl-acp + ACP in the cytosol. hexanoyl-[acyl-carrier protein]:malonyl-[acyl-carrier-protein] C-acyltransferase (decarboxylating) (EC 2.3.1.179, 2.3.1.41), encoded by CP036523_1_308 or CP036523_1_818 or CP036523_1_821 or CP036523_1_823.
- NADP + (R)-3-Hydroxyoctanoyl-[acyl-carrier protein] <=> H+ + NADPH + 3-oxooctanoyl-acp in the cytosol. (3R)-3-Hydroxyoctanoyl-[acyl-carrier-protein]:NADP+ oxidoreductase (EC 2.3.1.85, 2.3.1.86), encoded by CP036523_1_308 or CP036523_1_778 or CP036523_1_821.
- R-3-hydroxypalmitoyl-acyl-carrierprotein- <=> H2O + (2E)-Hexadecenoyl-[acp] in the cytosol. (3R)-3-Hydroxypalmitoyl-[acyl-carrier-protein] hydro-lyase (EC 2.3.1.85, 2.3.1.86), encoded by CP036523_1_255 or CP036523_1_308 or CP036523_1_821.
- H+ + NADH + (2E)-Hexadecenoyl-[acp] => NAD + hexadecanoyl-acp in the cytosol. Hexadecanoyl-[acyl-carrier protein]:malonyl-CoA C-acyltransferase(decarboxylating, oxoacyl- and enoyl-reducing) (EC 1.3.1.9), encoded by CP036523_1_308 or CP036523_1_819.
- H+ + NADH + (2E)-Hexadecenoyl-[acp] => NAD + Palmitoyl-ACP in the cytosol. trans hexadecenoyl-[acp] reductase (EC 1.3.1.9), encoded by CP036523_1_819.
- H+ + Malonyl-acyl-carrierprotein- + Palmitoyl-ACP => CO2 + ACP + 3-Oxooctadecanoyl-[acyl-carrier protein] in the cytosol. 3-oxoacyl-[acyl-carrier-protein] synthase (n-C18:0) (EC 2.3.1.179, 2.3.1.41), encoded by CP036523_1_823.
- H+ + NADPH + 3-Oxooctadecanoyl-[acyl-carrier protein] <=> NADP + R-3-Hydroxyoctadecanoyl-acyl-carrierprotein- in the cytosol. 3-oxoacyl-[acyl-carrier-protein] reductase (n-C18:0) (EC 1.1.1.100), encoded by CP036523_1_778.
- R-3-Hydroxyoctadecanoyl-acyl-carrierprotein- => H2O + trans-octadec-2-enoyl-[acyl-carrier protein] in the cytosol. 3-hydroxyacyl-[acyl-carrier-protein] dehydratase (n-C18:0) (EC 4.2.1.59), encoded by CP036523_1_255.
- (R)-3-Hydroxyoctanoyl-[acyl-carrier protein] => H2O + (2E)-Octenoyl-[acp] in the cytosol. (3R)-3-Hydroxybutanoyl-[acyl-carrier-protein] hydro-lyase (EC 2.3.1.85, 2.3.1.86), encoded by CP036523_1_255 or CP036523_1_308 or CP036523_1_821.
- H+ + NADH + (2E)-Octenoyl-[acp] => NAD + Octanoyl-ACP in the cytosol. Octanoyl-[acyl-carrier protein]:malonyl-CoA C-acyltransferase(decarboxylating, oxoacyl- and enoyl-reducing) (EC 1.3.1.9), encoded by CP036523_1_308 or CP036523_1_819.
- H+ + Octanoyl-ACP + Malonyl-acyl-carrierprotein- => CO2 + 3-oxodecanoyl-acp + ACP in the cytosol. Octanoyl-[acyl-carrier protein]:malonyl-[acyl-carrier-protein] C-acyltransferase (decarboxylating) (EC 2.3.1.179, 2.3.1.41), encoded by CP036523_1_308 or CP036523_1_818 or CP036523_1_821 or CP036523_1_823.
- H+ + NADPH + 3-oxodecanoyl-acp => NADP + (R)-3-Hydroxydecanoyl-[acyl-carrier protein] in the cytosol. (3R)-3-Hydroxydecanoyl-[acyl-carrier-protein]:NADP+ oxidoreductase (EC 2.3.1.85, 2.3.1.86), encoded by CP036523_1_308 or CP036523_1_778 or CP036523_1_821.
- (R)-3-Hydroxydecanoyl-[acyl-carrier protein] <=> H2O + (2E)-Decenoyl-[acp] in the cytosol. (3R)-3-Hydroxybutanoyl-[acyl-carrier-protein] hydro-lyase (EC 2.3.1.85, 2.3.1.86), encoded by CP036523_1_255 or CP036523_1_308 or CP036523_1_821.
- H+ + NADH + (2E)-Decenoyl-[acp] => NAD + Decanoyl-ACP in the cytosol. Decanoyl-[acyl-carrier protein]:malonyl-CoA C-acyltransferase(decarboxylating, oxoacyl- and enoyl-reducing) (EC 1.3.1.9), encoded by CP036523_1_308 or CP036523_1_819.
- H+ + Decanoyl-ACP + Malonyl-acyl-carrierprotein- => CO2 + 3-oxododecanoyl-acp + ACP in the cytosol. Decanoyl-[acyl-carrier protein]:malonyl-[acyl-carrier-protein] C-acyltransferase (decarboxylating) (EC 2.3.1.179, 2.3.1.41), encoded by CP036523_1_308 or CP036523_1_818 or CP036523_1_821 or CP036523_1_823.
- NADP + D-3-Hydroxydodecanoyl-[acp] <=> H+ + NADPH + 3-oxododecanoyl-acp in the cytosol. (3R)-3-Hydroxydodecanoyl-[acyl-carrier-protein]:NADP+ oxidoreductase (EC 2.3.1.85, 2.3.1.86), encoded by CP036523_1_308 or CP036523_1_778 or CP036523_1_821.
- HMA <=> H2O + (2E)-Tetradecenoyl-[acp] in the cytosol. (3R)-3-Hydroxypalmitoyl-[acyl-carrier-protein] hydro-lyase (EC 2.3.1.85, 2.3.1.86), encoded by CP036523_1_255 or CP036523_1_308 or CP036523_1_821.
- H+ + NADH + (2E)-Tetradecenoyl-[acp] => NAD + Myristoyl-ACP in the cytosol. Tetradecanoyl-[acyl-carrier protein]:malonyl-CoA C-acyltransferase(decarboxylating, oxoacyl- and enoyl-reducing) (EC 1.3.1.9), encoded by CP036523_1_308 or CP036523_1_819.
- H+ + Myristoyl-ACP + Malonyl-acyl-carrierprotein- => CO2 + 3-oxohexadecanoyl-acp + ACP in the cytosol. Tetradecanoyl-[acyl-carrier protein]:malonyl-[acyl-carrier-protein] C-acyltransferase (decarboxylating) (EC 2.3.1.179, 2.3.1.41), encoded by CP036523_1_308 or CP036523_1_818 or CP036523_1_821 or CP036523_1_823.
- NADP + R-3-hydroxypalmitoyl-acyl-carrierprotein- <=> H+ + NADPH + 3-oxohexadecanoyl-acp in the cytosol. (3R)-3-Hydroxypalmitoyl-[acyl-carrier-protein]:NADP+ oxidoreductase (EC 2.3.1.85, 2.3.1.86), encoded by CP036523_1_308 or CP036523_1_778 or CP036523_1_821.
- NADP + (R)-3-Hydroxybutanoyl-[acyl-carrier protein] <=> H+ + NADPH + Acetoacetyl-ACP in the cytosol. (3R)-3-Hydroxybutanoyl-[acyl-carrier protein]:NADP+ oxidoreductase (EC 2.3.1.85, 2.3.1.86), encoded by CP036523_1_308 or CP036523_1_778 or CP036523_1_821.
- H+ + Malonyl-acyl-carrierprotein- + Acetyl-ACP => CO2 + Acetoacetyl-ACP + ACP in the cytosol. Acyl-[acyl-carrier-protein]:malonyl-[acyl-carrier-protein] C-acyltransferase (decarboxylating) (EC 2.3.1.179, 2.3.1.41), encoded by CP036523_1_308 or CP036523_1_818 or CP036523_1_821 or CP036523_1_823.
- H+ + NADPH + 4-methyl-3-oxo-hexanoyl-ACP <=> NADP + 4-methyl-3-hydroxy-hexanoyl-ACP in the cytosol. 4-methyl-3-oxo-hexanoyl-ACP:NADP+ oxidoreductase (EC 1.1.1.100), encoded by CP036523_1_778.
- H+ + NADPH + 6-methyl-3-oxo-octanoyl-ACP <=> NADP + 6-methyl-3-hydroxy-octanoyl-ACP in the cytosol. 6-methyl-3-oxo-octanoyl-ACP:NADP+ oxidoreductase (EC 1.1.1.100), encoded by CP036523_1_778.
- H+ + NADPH + 8-methyl-3-oxo-decanoyl-ACP <=> NADP + 8-methyl-3-hydroxy-decanoyl-ACP in the cytosol. 8-methyl-3-oxo-decanoyl-ACP:NADP+ oxidoreductase (EC 1.1.1.100), encoded by CP036523_1_778.
- H+ + NADPH + 10-methyl-3-oxo-dodecanoyl-ACP <=> NADP + 10-methyl-3-hydroxy-dodecanoyl-ACP in the cytosol. 10-methyl-3-oxo-dodecanoyl-ACP:NADP+ oxidoreductase (EC 1.1.1.100), encoded by CP036523_1_778.
- H+ + NADPH + 12-methyl-3-oxo-tetra-decanoyl-ACP <=> NADP + 12-methyl-3-hydroxy-tetra-decanoyl-ACP in the cytosol. 12-methyl-3-oxo-tetra-decanoyl-ACP:NADP+ oxidoreductase (EC 1.1.1.100), encoded by CP036523_1_778.
- H+ + NADPH + 14-methyl-3-oxo-hexa-decanoyl-ACP <=> NADP + 14-methyl-3-hydroxy-hexa-decanoyl-ACP in the cytosol. 14-methyl-3-oxo-hexa-decanoyl-ACP:NADP+ oxidoreductase (EC 1.1.1.100), encoded by CP036523_1_778.
- H+ + NADPH + 5-methyl-3-oxo-hexanoyl-ACP <=> NADP + 5-methyl-3-hydroxy-hexanoyl-ACP in the cytosol. 5-methyl-3-oxo-hexanoyl-ACP:NADP+ oxidoreductase (EC 1.1.1.100), encoded by CP036523_1_778.
- H+ + NADPH + 7-methyl-3-oxo-octanoyl-ACP <=> NADP + 7-methyl-3-hydroxy-octanoyl-ACP in the cytosol. 7-methyl-3-oxo-octanoyl-ACP:NADP+ oxidoreductase (EC 1.1.1.100), encoded by CP036523_1_778.
- H+ + NADPH + 9-methyl-3-oxo-decanoyl-ACP <=> NADP + 9-methyl-3-hydroxy-decanoyl-ACP in the cytosol. 9-methyl-3-oxo-decanoyl-ACP:NADP+ oxidoreductase (EC 1.1.1.100), encoded by CP036523_1_778.
- H+ + NADPH + 11-methyl-3-oxo-dodecanoyl-ACP <=> NADP + 11-methyl-3-hydroxy-dodecanoyl-ACP in the cytosol. 11-methyl-3-oxo-dodecanoyl-ACP:NADP+ oxidoreductase (EC 1.1.1.100), encoded by CP036523_1_778.
- H+ + NADPH + 13-methyl-3-oxo-tetra-decanoyl-ACP <=> NADP + 13-methyl-3-hydroxy-tetra-decanoyl-ACP in the cytosol. 13-methyl-3-oxo-tetra-decanoyl-ACP:NADP+ oxidoreductase (EC 1.1.1.100), encoded by CP036523_1_778.
- H+ + NADPH + 15-methyl-3-oxo-hexa-decanoyl-ACP <=> NADP + 15-methyl-3-hydroxy-hexa-decanoyl-ACP in the cytosol. 15-methyl-3-oxo-hexa-decanoyl-ACP:NADP+ oxidoreductase (EC 1.1.1.100), encoded by CP036523_1_778.
- H+ + NADPH + 4-methyl-3-oxo-pentanoyl-ACP <=> NADP + 4-methyl-3-hydroxy-pentanoyl-ACP in the cytosol. 4-methyl-3-oxo-pentanoyl-ACP:NADP+ oxidoreductase (EC 1.1.1.100), encoded by CP036523_1_778.
- H+ + NADPH + 6-methyl-3-oxo-heptanoyl-ACP <=> NADP + 6-methyl-3-hydroxy-heptanoyl-ACP in the cytosol. 6-methyl-3-oxo-heptanoyl-ACP:NADP+ oxidoreductase (EC 1.1.1.100), encoded by CP036523_1_778.
- H+ + NADPH + 8-methyl-3-oxo-nonanoyl-ACP <=> NADP + 8-methyl-3-hydroxy-nonanoyl-ACP in the cytosol. 8-methyl-3-oxo-nonanoyl-ACP:NADP+ oxidoreductase (EC 1.1.1.100), encoded by CP036523_1_778.
- H+ + NADPH + 10-methyl-3-oxo-undecanoyl-ACP <=> NADP + 10-methyl-3-hydroxy-undecanoyl-ACP in the cytosol. 10-methyl-3-oxo-undecanoyl-ACP:NADP+ oxidoreductase (EC 1.1.1.100), encoded by CP036523_1_778.
- H+ + NADPH + 12-methyl-3-oxo-tridecanoyl-ACP <=> NADP + 12-methyl-3-hydroxy-tridecanoyl-ACP in the cytosol. 12-methyl-3-oxo-tridecanoyl-ACP:NADP+ oxidoreductase (EC 1.1.1.100), encoded by CP036523_1_778.
- H+ + NADPH + 14-methyl-3-oxo-pentadecanoyl-ACP <=> NADP + 14-methyl-3-hydroxy-pentadecanoyl-ACP in the cytosol. 14-methyl-3-oxo-pentadecanoyl-ACP:NADP+ oxidoreductase (EC 1.1.1.100), encoded by CP036523_1_778.
- H+ + NADPH + 3-Oxooctodecanoyl-ACP <=> NADP + 3-Hydroxyoctodecanoyl-ACP in the cytosol. 3-Hydroxyoctodecanoyl-ACP:NADP+ oxidoreductase (EC 1.1.1.100), encoded by CP036523_1_778.
- H+ + NADH + trans-2,3-Dehydroacyl-[acyl-carrier protein] => NAD + Acyl-[acyl-carrier protein] in the cytosol. acyl-[acyl-carrier-protein]:NAD+ oxidoreductase (EC 1.3.1.9), encoded by CP036523_1_819.
- R-3-hydroxypalmitoyl-acyl-carrierprotein- <=> H2O + 2-Hexadecenoyl-[acyl-carrier protein] in the cytosol. (3R)-3-Hydroxypalmitoyl-[acyl-carrier protein] hydro-lyase (EC 4.2.1.59), encoded by CP036523_1_255.
- H+ + NADH + (2E)-Octadecenoyl-[acp] => NAD + Stearoyl-[acyl-carrier protein] in the cytosol. rxn07579 (EC 1.3.1.9), encoded by CP036523_1_819.
- H+ + Malonyl-acyl-carrierprotein- + cis-dec-3-enoyl-[acyl-carrier protein] => CO2 + ACP + 3-oxo-cis-dodec-5-enoyl-[acyl-carrier protein] in the cytosol. 3-oxoacyl-[acyl-carrier-protein] synthase (n-C12:1) (EC 2.3.1.179, 2.3.1.41), encoded by CP036523_1_823.
- H+ + NADPH + 3-oxo-cis-dodec-5-enoyl-[acyl-carrier protein] <=> NADP + (R)-3-hydroxy-cis-dodec-5-enoyl-[acyl-carrier protein] in the cytosol. 3-oxoacyl-[acyl-carrier-protein] reductase (n-C12:1) (EC 1.1.1.100), encoded by CP036523_1_778.
- (R)-3-hydroxy-cis-dodec-5-enoyl-[acyl-carrier protein] => H2O + trans-3-cis-5-dodecenoyl-[acyl-carrier protein] in the cytosol. 3-hydroxyacyl-[acyl-carrier-protein] dehydratase (n-C12:1) (EC 4.2.1.59), encoded by CP036523_1_255.
- H+ + NADH + trans-3-cis-5-dodecenoyl-[acyl-carrier protein] <=> NAD + cis-dodec-5-enoyl-[acyl-carrier protein] in the cytosol. enoyl-[acyl-carrier-protein] reductase (NADH) (n-C12:1) (EC 1.3.1.9), encoded by CP036523_1_819.
- H+ + Malonyl-acyl-carrierprotein- + cis-dodec-5-enoyl-[acyl-carrier protein] => CO2 + ACP + 3-oxo-cis-myristol-7-eoyl-[acyl-carrier protein] in the cytosol. 3-oxoacyl-[acyl-carrier-protein] synthase (n-C14:1) (EC 2.3.1.179, 2.3.1.41), encoded by CP036523_1_823.
- H+ + NADPH + 3-oxo-cis-myristol-7-eoyl-[acyl-carrier protein] <=> NADP + (R)-3-hydroxy-cis-myristol-7-eoyl-[acyl-carrier protein] in the cytosol. 3-oxoacyl-[acyl-carrier-protein] reductase (n-C14:1) (EC 1.1.1.100), encoded by CP036523_1_778.
- (R)-3-hydroxy-cis-myristol-7-eoyl-[acyl-carrier protein] => H2O + trans-3-cis-7-myristoleoyl-[acyl-carrier protein] in the cytosol. 3-hydroxyacyl-[acyl-carrier-protein] dehydratase (n-C14:1) (EC 4.2.1.59), encoded by CP036523_1_255.
- H+ + NADH + trans-3-cis-7-myristoleoyl-[acyl-carrier protein] <=> NAD + Tetradecenoyl-ACP in the cytosol. enoyl-[acyl-carrier-protein] reductase (NADH) (n-C14:1) (EC 1.3.1.9), encoded by CP036523_1_819.
- H+ + Malonyl-acyl-carrierprotein- + Tetradecenoyl-ACP => CO2 + ACP + 3-oxo-cis-palm-9-eoyl-[acyl-carrier protein] in the cytosol. 3-oxoacyl-[acyl-carrier-protein] synthase (n-C16:1) (EC 2.3.1.179, 2.3.1.41), encoded by CP036523_1_823.
- H+ + NADPH + 3-oxo-cis-palm-9-eoyl-[acyl-carrier protein] <=> NADP + (R)-3-hydroxy-cis-palm-9-eoyl-[acyl-carrier protein] in the cytosol. 3-oxoacyl-[acyl-carrier-protein] reductase (n-C16:1) (EC 1.1.1.100), encoded by CP036523_1_778.
- (R)-3-hydroxy-cis-palm-9-eoyl-[acyl-carrier protein] => H2O + trans-3-cis-9-palmitoleoyl-[acyl-carrier protein] in the cytosol. 3-hydroxyacyl-[acyl-carrier-protein] dehydratase (n-C16:1) (EC 4.2.1.59), encoded by CP036523_1_255.
- H+ + NADH + trans-3-cis-9-palmitoleoyl-[acyl-carrier protein] <=> NAD + Hexadecenoyl-ACP in the cytosol. enoyl-[acyl-carrier-protein] reductase (NADH) (n-C16:1) (EC 1.3.1.9), encoded by CP036523_1_819.
- H+ + Malonyl-acyl-carrierprotein- + Hexadecenoyl-ACP => CO2 + ACP + 3-oxo-cis-vacc-11-enoyl-[acyl-carrier protein] in the cytosol. 3-oxoacyl-[acyl-carrier-protein] synthase (n-C18:1) (EC 2.3.1.179, 2.3.1.41), encoded by CP036523_1_823.
- H+ + NADPH + 3-oxo-cis-vacc-11-enoyl-[acyl-carrier protein] <=> NADP + (R)-3-hydroxy-cis-vacc-11-enoyl-[acyl-carrier protein] in the cytosol. 3-oxoacyl-[acyl-carrier-protein] reductase (n-C18:1) (EC 1.1.1.100), encoded by CP036523_1_778.
- (R)-3-hydroxy-cis-vacc-11-enoyl-[acyl-carrier protein] => H2O + trans-3-cis-11-vacceoyl-[acyl-carrier protein] in the cytosol. 3-hydroxyacyl-[acyl-carrier-protein] dehydratase (n-C18:1) (EC 4.2.1.59), encoded by CP036523_1_255.
- H+ + NADH + trans-3-cis-11-vacceoyl-[acyl-carrier protein] <=> NAD + Octadecenoyl-ACP in the cytosol. enoyl-[acyl-carrier-protein] reductase (NADH) (n-C18:1) (EC 1.3.1.9), encoded by CP036523_1_819.
- 12 H+ + 8 NADPH + 4 Malonyl-acyl-carrierprotein- + Iso-C6:0 ACP => 4 H2O + 4 CO2 + 8 NADP + 4 ACP + Iso-C14:0 ACP in the cytosol. b-ketoacyl synthetase (Iso-C14:0) (EC 2.3.1.179, 2.3.1.41), encoded by CP036523_1_823.
- 12 H+ + 8 NADPH + 4 Malonyl-acyl-carrierprotein- + Iso-C7:0 ACP => 4 H2O + 4 CO2 + 8 NADP + 4 ACP + iso-C15:0 ACP in the cytosol. b-ketoacyl synthetase (Iso-C15:0) (EC 2.3.1.179, 2.3.1.41), encoded by CP036523_1_823.
- 15 H+ + 10 NADPH + 5 Malonyl-acyl-carrierprotein- + Fatty Acid (n-C5:0 ACP) => 5 H2O + 5 CO2 + 10 NADP + 5 ACP + pentadecanoyl-ACP (n-C15:0ACP) in the cytosol. b-ketoacyl synthetase (C15:0) (EC 2.3.1.179, 2.3.1.41), encoded by CP036523_1_823.
- 15 H+ + 10 NADPH + 5 Malonyl-acyl-carrierprotein- + Iso-C6:0 ACP => 5 H2O + 5 CO2 + 10 NADP + 5 ACP + Iso-C16:0 ACP in the cytosol. b-ketoacyl synthetase (Iso-C16:0) (EC 2.3.1.179, 2.3.1.41), encoded by CP036523_1_823.
- 18 H+ + 12 NADPH + 6 Malonyl-acyl-carrierprotein- + Fatty Acid (n-C5:0 ACP) => 6 H2O + 6 CO2 + 12 NADP + 6 ACP + heptadecanoyl-ACP (n-C17:0ACP) in the cytosol. b-ketoacyl synthetase (C17:0) (EC 2.3.1.179, 2.3.1.41), encoded by CP036523_1_823.